One subsystem of Bacteroides cellulosilyticus DSM 14838 (cgj-tang/MAMBO_MCMC_run), a genome-scale metabolic model of Bacteroides cellulosilyticus DSM 14838: 6 reactions and 11 genes.
The model file names no subsystems; reactions are grouped by the subsystem or pathway that their identifiers have in BiGG, VMH, KEGG or MetaCyc, so a group may be only a fragment of its pathway.

1. adenosylhomocysteinase, EC 3.3.1.1
   S-Adenosyl-L-homocysteine + H2O <-> Adenosine + L-homocysteine  (cytosol)
   Genes: 0000000.0.peg.2112

2. 5-MethyltetrahydrofolateL-homocysteine S-methyltransferase, EC 2.1.1.13
   5-Methyltetrahydrofolate + L-homocysteine <-> H+ + L-methionine + 5,6,7,8-Tetrahydrofolate  (cytosol)
   Genes: (537012.5.peg.4564 and 537012.5.peg.4565) or 537012.5.peg.5022

3. L-methionine-S-oxide reductase, reversible, EC 1.8.4.13, 1.8.4.14
   L-Methionine Sulfoxide + Reduced thioredoxin <-> H2O + L-methionine + Oxidized thioredoxin  (cytosol)
   Genes: 0000000.0.peg.879

4. cysteine synthase (Thiosulfate), EC 2.5.1.47
   O-Acetyl-L-serine + Reduced thioredoxin + thiosulfate(2-) <-> acetate + L-cysteine + H+ + Sulfite + Oxidized thioredoxin  (cytosol)
   Genes: 537012.5.peg.1874 or 537012.5.peg.4957

5. Serine acetyltransferase (EC 2.3.1.30)
   Acetyl-CoA + L-serine -> O-Acetyl-L-serine + CoA  (cytosol)
   Genes: 537012.5.peg.1873 or 537012.5.peg.3578 or 537012.5.peg.4217

6. L-serine ammonia-lyase Glycine, serine and threonine metabolism EC:4.3.1.17
   L-serine -> Ammonium + pyruvate  (cytosol)
   Genes: 0000000.0.peg.3533

Subsystem: Methionine and cysteine metabolism